33035.0 (lanl/friendlyNets): Galactose metabolism
Organism: Blautia producta
14 reactions and 29 genes.
The model file names no subsystems; reactions are grouped by the subsystem or pathway that their identifiers have in BiGG, VMH, KEGG or MetaCyc, so a group may be only a fragment of its pathway.

- UDP-glucose <-> UDP-galactose in the cytosol. UDPglucose 4-epimerase (EC 5.1.3.2), encoded by WP_018596906.1 or WP_130181568.1 or WP_130182540.1.
- UDP-galactose <-> UDP-D-galacto-1,4-furanose in the cytosol. UDP-D-galactopyranose furanomutase (EC 5.4.99.9), encoded by WP_130182499.1.
- UDP-glucose + D-Galactose 1-phosphate <-> UDP-galactose + Glucose-1-phosphate in the cytosol. UDPglucose:alpha-D-galactose-1-phosphate uridylyltransferase (EC 2.7.7.12), encoded by WP_130182103.1.
- NAD + Galactitol 1-phosphate <-> NADH + H+ + D-Tagatose 6-phosphate in the cytosol. Galactitol-1-phosphate:NAD oxidoreductase (EC 1.1.1.-, 1.1.1.251), encoded by WP_130182855.1 or WP_026255288.1.
- D-Tagatose 6-phosphate + ATP -> D-Tagatose 1,6-biphosphate + ADP + H+ in the cytosol. ATP:D-tagatose-6-phosphate 1-phosphotransferase (EC 2.7.1.11, 2.7.1.144, 2.7.1.56), encoded by WP_130179537.1 or WP_018598308.1 or WP_018597110.1 or WP_018596871.1 or WP_205730509.1.
- N-Acetyl-D-galactosamine 6-phosphate + H2O <-> D-Galactosamine 6-phosphate + Acetate in the cytosol. N-Acetyl-D-galactosamine 6-phosphate amidohydrolase (EC 3.5.1.25), encoded by WP_130180395.1.
- Stachyose + H2O -> Galactose + Melitose in the cytosol. a-galactosidase (stachyose) (EC 3.2.1.22), encoded by WP_130181174.1 or WP_130180210.1 or WP_033144188.1 or WP_103732655.1 or WP_165392487.1 or WP_130180136.1 or WP_130180669.1 or WP_130180420.1 or WP_130180414.1 or WP_130179922.1.
- H2O + Melibiose <-> D-Glucose + Galactose in the cytosol. melibiose galactohydrolase (EC 3.2.1.22), encoded by WP_130181174.1 or WP_130180210.1 or WP_033144188.1 or WP_103732655.1 or WP_165392487.1 or WP_130180136.1 or WP_130180669.1 or WP_130180420.1 or WP_130180414.1 or WP_130179922.1.
- ATP + Galactose -> ADP + H+ + D-Galactose 1-phosphate in the cytosol. ATP:D-galactose 1-phosphotransferase (EC 2.7.1.6), encoded by WP_130179764.1 or WP_018595517.1 or WP_018597445.1.
- D-Galactose 1-phosphate + UTP -> PPi + UDP-galactose in the cytosol. UTP:alpha-D-galactose-1-phosphate uridylyltransferase (EC 2.7.7.10), encoded by WP_130182103.1.
- Melitose + H2O -> Sucrose + Galactose in the cytosol. Raffinose galactohydrolase (EC 3.2.1.22), encoded by WP_130181174.1 or WP_130180210.1 or WP_033144188.1 or WP_103732655.1 or WP_165392487.1 or WP_130180136.1 or WP_130180669.1 or WP_130180420.1 or WP_130180414.1 or WP_130179922.1.
- Sucrose + H2O -> D-Glucose + D-Fructose in the cytosol. sucrose glucohydrolase (EC 3.2.1.10, 3.2.1.20, 3.2.1.48), encoded by WP_130182528.1 or WP_130182398.1.
- H2O + Melitose -> D-Fructose + Melibiose in the cytosol. Raffinose fructohydrolase (EC 3.2.1.26), encoded by WP_033139959.1.
- Manninotriose + H2O -> Galactose + Melibiose in the cytosol. rxn03838 (EC 3.2.1.22), encoded by WP_130181174.1 or WP_130180210.1 or WP_033144188.1 or WP_103732655.1 or WP_165392487.1 or WP_130180136.1 or WP_130180669.1 or WP_130180420.1 or WP_130180414.1 or WP_130179922.1.

Genes: WP_130179537.1, WP_018598308.1, WP_018597110.1, WP_018596871.1, WP_205730509.1, WP_018596906.1, WP_130181568.1, WP_130182540.1, WP_130182528.1, WP_130182398.1, WP_130182499.1, WP_130181174.1, WP_130180210.1, WP_033144188.1, WP_103732655.1, WP_165392487.1, WP_130180136.1, WP_130180669.1, WP_130180420.1, WP_130180414.1, WP_130179922.1, WP_130182855.1, WP_026255288.1, WP_130182103.1, WP_130180395.1, WP_033139959.1, WP_130179764.1, WP_018595517.1, WP_018597445.1